One subsystem of gapseq_com (YunliEricHsieh/IMIC), a genome-scale metabolic model of an organism or community that the file does not name: 24 reactions and 25 genes.
The model file names no subsystems; reactions are grouped by the subsystem or pathway that their identifiers have in BiGG, VMH, KEGG or MetaCyc, so a group may be only a fragment of its pathway.

1. ATP:2'-deoxy-5-hydroxymethylcytidine-5'-diphosphate phosphotransferase
   ATP-c0 + 2'-Deoxy-5-hydroxymethylcytidine-5'-diphosphate-c0 => ADP-c0 + 2'-Deoxy-5-hydroxymethylcytidine-5'-triphosphate-c0  (c 8)
   Genes: HLX50_09795

2. ATP:2'-deoxy-5-hydroxymethylcytidine-5'-diphosphate phosphotransferase
   ADP-c0 + 2'-Deoxy-5-hydroxymethylcytidine-5'-triphosphate-c0 => ATP-c0 + 2'-Deoxy-5-hydroxymethylcytidine-5'-diphosphate-c0  (c 8)
   Genes: HLX50_22180

3. ATP:UDP phosphotransferase
   UDP-c0 + ATP-c0 => UTP-c0 + ADP-c0  (c 8)

4. ATP:UDP phosphotransferase
   UTP-c0 + ADP-c0 => UDP-c0 + ATP-c0  (c 8)
   Genes: HLX50_20955 and HLX50_20960

5. ATP:GDP phosphotransferase
   GDP-c0 + ATP-c0 => GTP-c0 + ADP-c0  (c 8)
   Genes: HLX50_19455 or HLX50_22075

6. ATP:GDP phosphotransferase
   GTP-c0 + ADP-c0 => GDP-c0 + ATP-c0  (c 8)
   Genes: HLX50_06415

7. ATP:nucleoside-diphosphate phosphotransferase
   ATP-c0 + NDP-c0 => ADP-c0 + NTP-c0  (c 8)
   Genes: HLX50_22350

8. ATP:nucleoside-diphosphate phosphotransferase
   ADP-c0 + NTP-c0 => ATP-c0 + NDP-c0  (c 8)
   Genes: HLX50_21900

9. ATP:CDP phosphotransferase
   CDP-c0 + ATP-c0 => CTP-c0 + ADP-c0  (c 8)
   Genes: HLX50_11865

10. ATP:CDP phosphotransferase
   CTP-c0 + ADP-c0 => CDP-c0 + ATP-c0  (c 8)
   Genes: HLX50_07795

11. ATP:IDP phosphotransferase
   IDP-c0 + ATP-c0 => ITP-c0 + ADP-c0  (c 8)
   Genes: HLX50_10235

12. ATP:IDP phosphotransferase
   ITP-c0 + ADP-c0 => IDP-c0 + ATP-c0  (c 8)
   Genes: HLX50_22930

13. ATP:dADP phosphotransferase
   ATP-c0 + dADP-c0 => dATP-c0 + ADP-c0  (c 8)
   Genes: HLX50_09280

14. ATP:dADP phosphotransferase
   dATP-c0 + ADP-c0 => ATP-c0 + dADP-c0  (c 8)
   Genes: HLX50_20060

15. ATP:dGDP phosphotransferase
   ATP-c0 + dGDP-c0 => dGTP-c0 + ADP-c0  (c 8)
   Genes: HLX50_22065

16. ATP:dGDP phosphotransferase
   dGTP-c0 + ADP-c0 => ATP-c0 + dGDP-c0  (c 8)
   Genes: HLX50_07895 or HLX50_19220 or HLX50_21180

17. ATP:dTDP phosphotransferase
   dTDP-c0 + ATP-c0 => TTP-c0 + ADP-c0  (c 8)
   Genes: HLX50_10965

18. ATP:dTDP phosphotransferase
   TTP-c0 + ADP-c0 => dTDP-c0 + ATP-c0  (c 8)
   Genes: HLX50_20955 and HLX50_20960

19. ATP:dCDP phosphotransferase
   ATP-c0 + dCDP-c0 => dCTP-c0 + ADP-c0  (c 8)
   Genes: HLX50_02140

20. ATP:dCDP phosphotransferase
   dCTP-c0 + ADP-c0 => ATP-c0 + dCDP-c0  (c 8)
   Genes: HLX50_02750

21. ATP:dUDP phosphotransferase
   ATP-c0 + dUDP-c0 => ADP-c0 + dUTP-c0  (c 8)

22. ATP:dUDP phosphotransferase
   ADP-c0 + dUTP-c0 => ATP-c0 + dUDP-c0  (c 8)
   Genes: HLX50_20970

23. ATP:dIDP phosphotransferase
   dIDP-c0 + ATP-c0 => ADP-c0 + dITP-c0  (c 8)
   Genes: HLX50_12235

24. ATP:dIDP phosphotransferase
   ADP-c0 + dITP-c0 => dIDP-c0 + ATP-c0  (c 8)
   Genes: HLX50_10780

Genes: HLX50_09795, HLX50_19455, HLX50_22075, HLX50_22350, HLX50_11865, HLX50_10235, HLX50_09280, HLX50_22065, HLX50_10965, HLX50_02140, HLX50_12235, HLX50_22180, HLX50_20955, HLX50_20960, HLX50_06415, HLX50_21900, HLX50_07795, HLX50_22930, HLX50_20060, HLX50_07895, HLX50_19220, HLX50_21180, HLX50_02750, HLX50_20970, HLX50_10780

Subsystem: adenosine deoxyribonucleotides de novo biosynthesis II